Cardiolipin Biosynthesis CL(i-12:0/14:0/a-17:0/a-17:0) (SMP0675923)

Organism: Rattus norvegicus
Category: Metabolite Pathway / Metabolic
Propagated by homology from SMP0231101

Summary:
Cardiolipin (CL) is an important component of the inner mitochondrial membrane where it constitutes about 20% of the total lipid composition. It is essential for the optimal function of numerous enzymes that are involved in mitochondrial energy metabolism (Wikipedia). Cardiolipin biosynthesis occurs mainly in the mitochondria, but there also exists an alternative synthesis route for CDP-diacylglycerol that takes place in the endoplasmic reticulum. This second route may supplement this pathway. All membrane-localized enzymes are coloured dark green in the image. First, dihydroxyacetone phosphate (or glycerone phosphate) from glycolysis is used by the cytosolic enzyme glycerol-3-phosphate dehydrogenase [NAD(+)] to synthesize sn-glycerol 3-phosphate. Second, the mitochondrial outer membrane enzyme glycerol-3-phosphate acyltransferase esterifies an acyl-group to the sn-1 position of sn-glycerol 3-phosphate to form 1-acyl-sn-glycerol 3-phosphate (lysophosphatidic acid or LPA). Third, the enzyme 1-acyl-sn-glycerol-3-phosphate acyltransferase converts LPA into phosphatidic acid (PA or 1,2-diacyl-sn-glycerol 3-phosphate) by esterifying an acyl-group to the sn-2 position of the glycerol backbone. PA is then transferred to the inner mitochondrial membrane to continue cardiolipin synthesis. Fourth, magnesium-dependent phosphatidate cytidylyltransferase catalyzes the conversion of PA into CDP-diacylglycerol. Fifth, CDP-diacylglycerol--glycerol-3-phosphate 3-phosphatidyltransferase synthesizes phosphatidylglycerophosphate (PGP). Sixth, phosphatidylglycerophosphatase and protein-tyrosine phosphatase dephosphorylates PGP to form phosphatidylglycerol (PG). Last, cardiolipin synthase catalyzes the synthesis of cardiolipin by transferring a phosphatidyl group from a second CDP-diacylglycerol to PG. It requires a divalent metal cation cofactor.

References:
PMID 15057822, PMID 22673903, PMID 15489334, PMID 15632090